One subsystem of acAcidi (celawson87/reverseEcology), a genome-scale metabolic model of an organism or community that the file does not name: 25 reactions and 38 genes.
The model file names no subsystems; reactions are grouped by the subsystem or pathway that their identifiers have in BiGG, VMH, KEGG or MetaCyc, so a group may be only a fragment of its pathway.

1. Hexadecanoyl-[acyl-carrier protein]:malonyl-CoA, EC 1.3.1.9, 2.3.1.86
   NADH + H+ + (2E)-Hexadecenoyl-[acp] => NAD + hexadecanoyl-acp  (cytosol)
   Genes: acAcidi_CDS_4187 or acAcidi_CDS_2787 or acAcidi_CDS_3922 or acAcidi_CDS_3128 or acAcidi_CDS_4524 or acAcidi_CDS_3846 or acAcidi_CDS_5670

2. hexadecanoyl-ACP:[acyl-carrier-protein] transferase
   CoA + hexadecanoyl-acp <=> Palmitoyl-CoA + ACP  (cytosol)
   Genes: acAcidi_CDS_3653

3. malonyl-ACP:[acyl-carrier-protein] transferase, EC 2.3.1.39, 2.3.1.85, 2.3.1.86
   Malonyl-CoA + ACP <=> CoA + Malonyl-acyl-carrierprotein-  (cytosol)
   Genes: acAcidi_CDS_3653

4. butyryl-[acyl-carrier protein]:malonyl-[acyl-carrier-protein], EC 2.3.1.179, 2.3.1.180, 2.3.1.41
   H+ + Butyryl-ACP + Malonyl-acyl-carrierprotein- => CO2 + 3-Oxohexanoyl-[acp] + ACP  (cytosol)
   Genes: (acAcidi_CDS_3652 or acAcidi_CDS_4703) and (acAcidi_CDS_4706 or acAcidi_CDS_3649)

5. (3R)-3-Hydroxyhexanoyl-[acyl-carrier-protein]:NADP+ oxidoreductase, EC 1.1.1.100, 2.3.1.85, 2.3.1.86
   NADP + D-3-Hydroxyhexanoyl-[acp] <=> NADPH + H+ + 3-Oxohexanoyl-[acp]  (cytosol)
   Genes: acAcidi_CDS_5149 or acAcidi_CDS_5636 or acAcidi_CDS_5115 or acAcidi_CDS_4704 or acAcidi_CDS_4010 or acAcidi_CDS_4912 or acAcidi_CDS_3302 or acAcidi_CDS_3727 or acAcidi_CDS_3672 or acAcidi_CDS_3523 or acAcidi_CDS_3725 or acAcidi_CDS_3638 or acAcidi_CDS_3651 or acAcidi_CDS_3146 or acAcidi_CDS_5347

6. acetyl-CoA:[acyl-carrier-protein] S-acetyltransferase, EC 2.3.1.179, 2.3.1.180, 2.3.1.38
   Acetyl-CoA + ACP <=> CoA + Acetyl-ACP  (cytosol)
   Genes: (acAcidi_CDS_3652 or acAcidi_CDS_4703) and (acAcidi_CDS_4706 or acAcidi_CDS_3649)

7. Acyl-[acyl-carrier-protein]:malonyl-[acyl-carrier-protein], EC 2.3.1.179, 2.3.1.180, 2.3.1.41
   H+ + Malonyl-acyl-carrierprotein- + Acetyl-ACP => CO2 + Acetoacetyl-ACP + ACP  (cytosol)
   Genes: (acAcidi_CDS_3652 or acAcidi_CDS_4703) and (acAcidi_CDS_4706 or acAcidi_CDS_3649)

8. (3R)-3-Hydroxybutanoyl-[acyl-carrier protein]:NADP+ oxidoreductase, EC 1.1.1.100, 2.3.1.85, 2.3.1.86
   NADP + (R)-3-Hydroxybutanoyl-[acyl-carrier protein] <=> NADPH + H+ + Acetoacetyl-ACP  (cytosol)
   Genes: acAcidi_CDS_5149 or acAcidi_CDS_5636 or acAcidi_CDS_5115 or acAcidi_CDS_4704 or acAcidi_CDS_4010 or acAcidi_CDS_4912 or acAcidi_CDS_3302 or acAcidi_CDS_3727 or acAcidi_CDS_3672 or acAcidi_CDS_3523 or acAcidi_CDS_3725 or acAcidi_CDS_3638 or acAcidi_CDS_3651 or acAcidi_CDS_3146 or acAcidi_CDS_5347

9. hexanoyl-[acyl-carrier protein]:malonyl-[acyl-carrier-protein], EC 2.3.1.179, 2.3.1.180, 2.3.1.41
   H+ + Hexanoyl-ACP + Malonyl-acyl-carrierprotein- => CO2 + 3-oxooctanoyl-acp + ACP  (cytosol)
   Genes: (acAcidi_CDS_3652 or acAcidi_CDS_4703) and (acAcidi_CDS_4706 or acAcidi_CDS_3649)

10. (3R)-3-Hydroxyoctanoyl-[acyl-carrier-protein]:NADP+ oxidoreductase, EC 1.1.1.100, 2.3.1.85, 2.3.1.86
   NADP + (R)-3-Hydroxyoctanoyl-[acyl-carrier protein] <=> NADPH + H+ + 3-oxooctanoyl-acp  (cytosol)
   Genes: acAcidi_CDS_5149 or acAcidi_CDS_5636 or acAcidi_CDS_5115 or acAcidi_CDS_4704 or acAcidi_CDS_4010 or acAcidi_CDS_4912 or acAcidi_CDS_3302 or acAcidi_CDS_3727 or acAcidi_CDS_3672 or acAcidi_CDS_3523 or acAcidi_CDS_3725 or acAcidi_CDS_3638 or acAcidi_CDS_3651 or acAcidi_CDS_3146 or acAcidi_CDS_5347

11. dodecanoyl-[acyl-carrier-protein]:malonyl-[acyl-carrier-protein], EC 2.3.1.179, 2.3.1.180, 2.3.1.41
   H+ + Dodecanoyl-ACP + Malonyl-acyl-carrierprotein- => CO2 + 3-oxotetradecanoyl-acp + ACP  (cytosol)
   Genes: (acAcidi_CDS_3652 or acAcidi_CDS_4703) and (acAcidi_CDS_4706 or acAcidi_CDS_3649)

12. (3R)-3-Hydroxytetradecanoyl-[acyl-carrier-protein]:NADP+, EC 1.1.1.100, 2.3.1.85, 2.3.1.86
   NADP + HMA <=> NADPH + H+ + 3-oxotetradecanoyl-acp  (cytosol)
   Genes: acAcidi_CDS_5149 or acAcidi_CDS_5636 or acAcidi_CDS_5115 or acAcidi_CDS_4704 or acAcidi_CDS_4010 or acAcidi_CDS_4912 or acAcidi_CDS_3302 or acAcidi_CDS_3727 or acAcidi_CDS_3672 or acAcidi_CDS_3523 or acAcidi_CDS_3725 or acAcidi_CDS_3638 or acAcidi_CDS_3651 or acAcidi_CDS_3146 or acAcidi_CDS_5347

13. Decanoyl-[acyl-carrier protein]:malonyl-[acyl-carrier-protein], EC 2.3.1.179, 2.3.1.180, 2.3.1.41
   H+ + Decanoyl-ACP + Malonyl-acyl-carrierprotein- => CO2 + 3-oxododecanoyl-acp + ACP  (cytosol)
   Genes: (acAcidi_CDS_3652 or acAcidi_CDS_4703) and (acAcidi_CDS_4706 or acAcidi_CDS_3649)

14. (3R)-3-Hydroxydodecanoyl-[acyl-carrier-protein]:NADP+ oxidoreductase, EC 1.1.1.100, 2.3.1.85, 2.3.1.86
   NADP + D-3-Hydroxydodecanoyl-[acp] <=> NADPH + H+ + 3-oxododecanoyl-acp  (cytosol)
   Genes: acAcidi_CDS_5149 or acAcidi_CDS_5636 or acAcidi_CDS_5115 or acAcidi_CDS_4704 or acAcidi_CDS_4010 or acAcidi_CDS_4912 or acAcidi_CDS_3302 or acAcidi_CDS_3727 or acAcidi_CDS_3672 or acAcidi_CDS_3523 or acAcidi_CDS_3725 or acAcidi_CDS_3638 or acAcidi_CDS_3651 or acAcidi_CDS_3146 or acAcidi_CDS_5347

15. Tetradecanoyl-[acyl-carrier protein]:malonyl-[acyl-carrier-protein], EC 2.3.1.179, 2.3.1.180, 2.3.1.41
   H+ + Myristoyl-ACP + Malonyl-acyl-carrierprotein- => CO2 + 3-oxohexadecanoyl-acp + ACP  (cytosol)
   Genes: (acAcidi_CDS_3652 or acAcidi_CDS_4703) and (acAcidi_CDS_4706 or acAcidi_CDS_3649)

16. (3R)-3-Hydroxypalmitoyl-[acyl-carrier-protein]:NADP+ oxidoreductase, EC 1.1.1.100, 2.3.1.85, 2.3.1.86
   NADP + R-3-hydroxypalmitoyl-acyl-carrierprotein- <=> NADPH + H+ + 3-oxohexadecanoyl-acp  (cytosol)
   Genes: acAcidi_CDS_5149 or acAcidi_CDS_5636 or acAcidi_CDS_5115 or acAcidi_CDS_4704 or acAcidi_CDS_4010 or acAcidi_CDS_4912 or acAcidi_CDS_3302 or acAcidi_CDS_3727 or acAcidi_CDS_3672 or acAcidi_CDS_3523 or acAcidi_CDS_3725 or acAcidi_CDS_3638 or acAcidi_CDS_3651 or acAcidi_CDS_3146 or acAcidi_CDS_5347

17. Octanoyl-[acyl-carrier protein]:malonyl-[acyl-carrier-protein], EC 2.3.1.179, 2.3.1.180, 2.3.1.41
   H+ + Octanoyl-ACP + Malonyl-acyl-carrierprotein- => CO2 + 3-oxodecanoyl-acp + ACP  (cytosol)
   Genes: (acAcidi_CDS_3652 or acAcidi_CDS_4703) and (acAcidi_CDS_4706 or acAcidi_CDS_3649)

18. (3R)-3-Hydroxydecanoyl-[acyl-carrier-protein]:NADP+ oxidoreductase, EC 1.1.1.100, 2.3.1.85, 2.3.1.86
   NADP + (R)-3-Hydroxydecanoyl-[acyl-carrier protein] <=> NADPH + H+ + 3-oxodecanoyl-acp  (cytosol)
   Genes: acAcidi_CDS_5149 or acAcidi_CDS_5636 or acAcidi_CDS_5115 or acAcidi_CDS_4704 or acAcidi_CDS_4010 or acAcidi_CDS_4912 or acAcidi_CDS_3302 or acAcidi_CDS_3727 or acAcidi_CDS_3672 or acAcidi_CDS_3523 or acAcidi_CDS_3725 or acAcidi_CDS_3638 or acAcidi_CDS_3651 or acAcidi_CDS_3146 or acAcidi_CDS_5347

19. Dodecanoyl-[acyl-carrier protein]:malonyl-CoA, EC 1.3.1.9, 2.3.1.86
   NADH + H+ + (2E)-Dodecenoyl-[acp] => NAD + Dodecanoyl-ACP  (cytosol)
   Genes: acAcidi_CDS_4187 or acAcidi_CDS_2787 or acAcidi_CDS_3922 or acAcidi_CDS_3128 or acAcidi_CDS_4524 or acAcidi_CDS_3846 or acAcidi_CDS_5670

20. Butyryl-[acyl-carrier protein]:malonyl-CoA, EC 1.3.1.9, 2.3.1.86
   NADH + H+ + But-2-enoyl-[acyl-carrier protein] => NAD + Butyryl-ACP  (cytosol)
   Genes: acAcidi_CDS_4187 or acAcidi_CDS_2787 or acAcidi_CDS_3922 or acAcidi_CDS_3128 or acAcidi_CDS_4524 or acAcidi_CDS_3846 or acAcidi_CDS_5670

21. Octanoyl-[acyl-carrier protein]:malonyl-CoA, EC 1.3.1.9, 2.3.1.86
   NADH + H+ + (2E)-Octenoyl-[acp] => NAD + Octanoyl-ACP  (cytosol)
   Genes: acAcidi_CDS_4187 or acAcidi_CDS_2787 or acAcidi_CDS_3922 or acAcidi_CDS_3128 or acAcidi_CDS_4524 or acAcidi_CDS_3846 or acAcidi_CDS_5670

22. Tetradecanoyl-[acyl-carrier protein]:malonyl-CoA, EC 1.3.1.9, 2.3.1.86
   NADH + H+ + (2E)-Tetradecenoyl-[acp] => NAD + Myristoyl-ACP  (cytosol)
   Genes: acAcidi_CDS_4187 or acAcidi_CDS_2787 or acAcidi_CDS_3922 or acAcidi_CDS_3128 or acAcidi_CDS_4524 or acAcidi_CDS_3846 or acAcidi_CDS_5670

23. Hexanoyl-[acyl-carrier protein]:malonyl-CoA, EC 1.3.1.9, 2.3.1.86
   NADH + H+ + (2E)-Hexenoyl-[acp] => NAD + Hexanoyl-ACP  (cytosol)
   Genes: acAcidi_CDS_4187 or acAcidi_CDS_2787 or acAcidi_CDS_3922 or acAcidi_CDS_3128 or acAcidi_CDS_4524 or acAcidi_CDS_3846 or acAcidi_CDS_5670

24. Palmitate:CoA ligase (AMP-forming), EC 6.2.1.3
   ATP + CoA + H+ + Palmitate => PPi + AMP + Palmitoyl-CoA  (cytosol)
   Genes: acAcidi_CDS_5371 or acAcidi_CDS_4019 or acAcidi_CDS_5434 or acAcidi_CDS_4881 or acAcidi_CDS_4518 or acAcidi_CDS_3319 or acAcidi_CDS_3455 or acAcidi_CDS_4509 or acAcidi_CDS_4905 or acAcidi_CDS_5017 or acAcidi_CDS_3218

25. Decanoyl-[acyl-carrier protein]:malonyl-CoA, EC 1.3.1.9, 2.3.1.86
   NADH + H+ + (2E)-Decenoyl-[acp] => NAD + Decanoyl-ACP  (cytosol)
   Genes: acAcidi_CDS_4187 or acAcidi_CDS_2787 or acAcidi_CDS_3922 or acAcidi_CDS_3128 or acAcidi_CDS_4524 or acAcidi_CDS_3846 or acAcidi_CDS_5670

Subsystem: Fatty acid biosynthesis